PWY-8404 in an organism or community that the file does not name
Subsystem of filtered-Reactions.tbl (DriesClose/Validation-PaRMMoSaHN), a genome-scale metabolic model of an organism or community that the file does not name. It holds 18 reactions and 8 genes.

1. 2-phospho-D-glycerate hydro-lyase (phosphoenolpyruvate-forming), EC 4.2.1.11
   2-Phospho-D-glycerate ⇌ H2O + Phosphoenolpyruvate  (cytosol)
   Genes: BPNJPA_06610 or BPNJPA_13120

2. ATP:pyruvate 2-O-phosphotransferase, EC 2.7.1.40
   H+ + ADP + Phosphoenolpyruvate → Pyruvate + ATP  (cytosol)
   Genes: BPNJPA_08920

3. GTP:pyruvate 2-O-phosphotransferase, EC 2.7.1.40
   H+ + Phosphoenolpyruvate + GDP → Pyruvate + GTP  (cytosol)
   Genes: BPNJPA_08920

4. CTP:pyruvate 2-O-phosphotransferase, EC 2.7.1.40
   H+ + Phosphoenolpyruvate + CDP → Pyruvate + CTP  (cytosol)
   Genes: BPNJPA_08920

5. UTP:pyruvate 2-O-phosphotransferase, EC 2.7.1.40
   H+ + UDP + Phosphoenolpyruvate → Pyruvate + UTP  (cytosol)
   Genes: BPNJPA_08920

6. ITP:pyruvate 2-O-phosphotransferase, EC 2.7.1.40
   H+ + Phosphoenolpyruvate + IDP → Pyruvate + ITP  (cytosol)
   Genes: BPNJPA_08920

7. dATP:pyruvate 2-O-phosphotransferase, EC 2.7.1.40
   H+ + Phosphoenolpyruvate + dADP → Pyruvate + dATP  (cytosol)
   Genes: BPNJPA_08920

8. dGTP:pyruvate 2-O-phosphotransferase, EC 2.7.1.40
   H+ + Phosphoenolpyruvate + dGDP → Pyruvate + dGTP  (cytosol)
   Genes: BPNJPA_08920

9. NTP:pyruvate O2-phosphotransferase, EC 2.7.1.40
   H+ + Phosphoenolpyruvate + NDP → Pyruvate + NTP  (cytosol)
   Genes: BPNJPA_08920

10. D-fructose-1,6-bisphosphate D-glyceraldehyde-3-phosphate-lyase (glycerone-phosphate-forming), EC 4.1.2.13, 4.1.2.7
   D-fructose-1,6-bisphosphate ⇌ Glycerone-phosphate + Glyceraldehyde3-phosphate  (cytosol)
   Genes: BPNJPA_01230

11. D-glyceraldehyde-3-phosphate aldose-ketose-isomerase, EC 5.3.1.1
   Glyceraldehyde3-phosphate ⇌ Glycerone-phosphate  (cytosol)
   Genes: BPNJPA_06125

12. Sedoheptulose 1,7-bisphosphate D-glyceraldehyde-3-phosphate-lyase, EC 4.1.2.13, 4.1.2.7
   Sedoheptulose 1,7-bisphosphate ⇌ Glycerone-phosphate + D-Erythrose4-phosphate  (cytosol)
   Genes: BPNJPA_01230

13. D-Fructose 1-phosphate D-glyceraldehyde-3-phosphate-lyase, EC 4.1.2.13, 4.1.2.7
   D-fructose-1-phosphate ⇌ Glycerone-phosphate + D-Glyceraldehyde  (cytosol)
   Genes: BPNJPA_01230

14. beta-D-fructose-1,6-bisphosphate D-glyceraldehyde-3-phosphate-lyase (glycerone-phosphate-forming), EC 4.1.2.13, 4.1.2.7
   1,6-di-O-phosphonato-beta-D-fructofuranose ⇌ Glycerone-phosphate + Glyceraldehyde3-phosphate  (cytosol)
   Genes: BPNJPA_01230

15. D-Glyceraldehyde-3-phosphate:NAD+ oxidoreductase(phosphorylating), EC 1.2.1.12
   Phosphate + NAD + Glyceraldehyde3-phosphate ⇌ H+ + NADH + 1,3-Bisphospho-D-glycerate  (cytosol)
   Genes: BPNJPA_06115

16. ATP:3-phospho-D-glycerate 1-phosphotransferase, EC 2.7.2.3
   ATP + 3-Phosphoglycerate ⇌ ADP + 1,3-Bisphospho-D-glycerate  (cytosol)
   Genes: BPNJPA_06120

17. 2-Phospho-D-glycerate 2,3-phosphomutase, EC 5.4.2.12
   2-Phospho-D-glycerate ⇌ 3-Phosphoglycerate  (cytosol)
   Genes: BPNJPA_06155

18. 3-Phospho-D-erythronate hydro-lyase, EC 4.2.1.11
   3-Phospho-D-erythronate ⇌ H2O + Phosphoenol-4-deoxy-3-tetrulosonate  (cytosol)
   Genes: BPNJPA_06610 or BPNJPA_13120

Genes: BPNJPA_08920, BPNJPA_06610, BPNJPA_13120, BPNJPA_06125, BPNJPA_06115, BPNJPA_01230, BPNJPA_06120, BPNJPA_06155